AGORA2 Escherichia coli KTE198: Purine synthesis
Organism: Escherichia coli KTE198
13 reactions and 13 genes.

1. adenylsuccinate lyase (ADSL1r), EC 4.3.2.2
   N6-(1,2-Dicarboxyethyl)-AMP <-> AMP + Fumarate  (cytosol)
   Genes: (WP_000423742.1 or A157_RS05185) or (WP_000423742.1 or A157_RS05185)
   Rhea 16856; KEGG R01083; MetaNetX MNXR95493

2. adenylosuccinate lyase (ADSL2r), EC 4.3.2.2
   (S)-2-[5-Amino-1-(5-phospho-D-ribosyl)imidazole-4-carboxamido]succinate <-> 5-Amino-1-(5-Phospho-D-ribosyl)imidazole-4-carboxamide + Fumarate  (cytosol)
   Genes: (A157_RS05185 or WP_000423742.1) or (A157_RS05185 or WP_000423742.1)
   MetaNetX MNXR95494

3. Phosphoribosylaminoimidazolecarboxamide Formyltransferase (AICART), EC 2.1.2.3
   10-Formyltetrahydrofolate + 5-Amino-1-(5-Phospho-D-ribosyl)imidazole-4-carboxamide <-> 5-Formamido-1-(5-phospho-D-ribosyl)imidazole-4-carboxamide + 5,6,7,8-Tetrahydrofolate  (cytosol)
   Genes: 1181744.3.5153_12.peg
   Rhea 22195; KEGG R04560; MetaNetX MNXR95639

4. IMP Cyclohydrolase (IMPC), EC 2.1.2.3, 3.5.4.10
   H2O + IMP <-> 5-Formamido-1-(5-phospho-D-ribosyl)imidazole-4-carboxamide  (cytosol)
   Genes: 1181744.3.5153_12.peg
   Rhea 18448; KEGG R01127; MetaNetX MNXR100783

5. Glutamine Phosphoribosyldiphosphate Amidotransferase (GLUPRT), EC 2.4.2.14
   L-glutamine + H2O + 5-Phospho-alpha-D-ribose 1-diphosphate -> L-glutamate + Diphosphate + 5-Phospho-beta-D-ribosylamine  (cytosol)
   Genes: 1181744.3.3270.peg
   Rhea 14908; KEGG R01072; MetaNetX MNXR100287

6. phosphoribosylglycinamide synthetase (PRAGS), EC 6.3.4.13
   ATP + Glycine + 5-Phospho-beta-D-ribosylamine -> ADP + N1-(5-Phospho-D-ribosyl)glycinamide + H+ + phosphate  (cytosol)
   Genes: 1181744.3.5152.peg
   MetaNetX MNXR69784

7. phosphoribosylglycinamide formyltransferase, irreversible (GARFTi), EC 2.1.2.2
   10-Formyltetrahydrofolate + N1-(5-Phospho-D-ribosyl)glycinamide -> N2-Formyl-N1-(5-phospho-D-ribosyl)glycinamide + H+ + 5,6,7,8-Tetrahydrofolate  (cytosol)
   Genes: 1181744.3.3437_3.peg
   MetaNetX MNXR2551

8. Phosphoribosylformylglycinamidine Synthase (PRFGS), EC 6.3.5.3
   ATP + N2-Formyl-N1-(5-phospho-D-ribosyl)glycinamide + L-glutamine + H2O -> ADP + 2-(Formamido)-N1-(5-phospho-D-ribosyl)acetamidine + L-glutamate + H+ + phosphate  (cytosol)
   Genes: 1181744.3.3553_5_6.peg or 1181744.3.3553_5_6.peg
   MetaNetX MNXR103165

9. phosphoribosylaminoimidazole synthase (PRAIS), EC 6.3.3.1
   ATP + 2-(Formamido)-N1-(5-phospho-D-ribosyl)acetamidine -> ADP + 5-amino-1-(5-phospho-D-ribosyl)imidazole + 2 H+ + phosphate  (cytosol)
   Genes: 1181744.3.3436_8.peg
   MetaNetX MNXR103157

10. Phosphoribosylaminoimidazole carboxylase (AIRC4), EC 4.1.1.21
   5-amino-1-(5-phospho-D-ribosyl)imidazole + ATP + Bicarbonate -> 5-amino-1-(5-phospho-D-ribosyl)imidazole-4-carboxylate + ADP + H+ + phosphate  (cytosol)
   Genes: 1181744.3.1033_15.peg
   MetaNetX MNXR79878

11. phosphoribosylaminoimidazolesuccinocarboxamide synthase (PRASCSi), EC 6.3.2.6
   5-amino-1-(5-phospho-D-ribosyl)imidazole-4-carboxylate + L-aspartate + ATP -> (S)-2-[5-Amino-1-(5-phospho-D-ribosyl)imidazole-4-carboxamido]succinate + ADP + H+ + phosphate  (cytosol)
   Genes: 1181744.3.3412_10.peg
   MetaNetX MNXR103158

12. GAR transformylase-T (GART), EC 2.1.2.-
   ATP + Formate + N1-(5-Phospho-D-ribosyl)glycinamide -> ADP + N2-Formyl-N1-(5-phospho-D-ribosyl)glycinamide + H+ + phosphate  (cytosol)
   Genes: WP_000173484.1 or A157_RS01445
   MetaNetX MNXR2552

13. Insosine Kinase (INSK), EC 2.7.1.73
   ATP + Inosine -> ADP + H+ + IMP  (cytosol)
   Genes: A157_RS08785
   Rhea 21143; KEGG R01131; MetaNetX MNXR100845

Genes: WP_000423742.1, A157_RS05185, 1181744.3.5153_12.peg, 1181744.3.1033_15.peg, 1181744.3.3437_3.peg, WP_000173484.1, A157_RS01445, 1181744.3.3270.peg, A157_RS08785, 1181744.3.5152.peg, 1181744.3.3436_8.peg, 1181744.3.3412_10.peg, 1181744.3.3553_5_6.peg